Pathway: Cyanoamino acid metabolism - Bradyrhizobium brasilense 5G1B
KEGG pathway baut00460
Organism: Bradyrhizobium brasilense 5G1B (Prokaryotes > Bacteria > Alphaproteobacteria > Bradyrhizobium)
Projected from a reference pathway through KEGG orthologs, so not all of it need apply to this organism.
Class: Metabolism > Metabolism of other amino acids

[Reactions]
Formamide => Ammonia. Formamide + H2O <=> Formate + Ammonia (R00524, EC 3.5.1.49). Catalysed by formamidase: QA635_26950; formamidase: QA635_30035.
alpha-Aminopropiononitrile => Alanine. alpha-Aminopropiononitrile + 2 H2O <=> Alanine + Ammonia (R03542, EC 3.5.5.1). Catalysed by nitrilase: QA635_06690, QA635_19800, QA635_22490.
gamma-Amino-gamma-cyanobutanoate => Glutamate. gamma-Amino-gamma-cyanobutanoate + 2 H2O <=> Glutamate + Ammonia (R01887, EC 3.5.5.1). Catalysed by nitrilase: QA635_06690, QA635_19800, QA635_22490.
L-Asparagine => L-Aspartate. L-Asparagine + H2O <=> L-Aspartate + Ammonia (R00485, EC 3.5.1.1). Catalysed by L-asparaginase: QA635_06250.
3-Cyano-L-alanine => gamma-Glutamyl-beta-cyanoalanine. 3-Cyano-L-alanine + L-Glutamate <=> gamma-Glutamyl-beta-cyanoalanine + H2O (R03970, EC 2.3.2.2). Catalysed by gamma-glutamyltranspeptidase / glutathione hydrolase: ggt (QA635_00340), ggt (QA635_01405), QA635_09435, ggt (QA635_10120), QA635_12000, ggt (QA635_25550), QA635_26765, QA635_29160.
3-Aminopropiononitrile => gamma-Glutamyl-beta-aminopropiononitrile. 3-Aminopropiononitrile + L-Glutamate <=> gamma-Glutamyl-beta-aminopropiononitrile + H2O (R03971, EC 2.3.2.2). Catalysed by gamma-glutamyltranspeptidase / glutathione hydrolase: ggt, QA635_09435, QA635_12000, QA635_26765, QA635_29160.
Dhurrin => (S)-4-Hydroxymandelonitrile. Dhurrin + H2O <=> (S)-4-Hydroxymandelonitrile + beta-D-Glucose (R10035, EC 3.2.1.21). Catalysed by beta-glucosidase: QA635_11345.
Glycine <=> L-Serine. 5,10-Methylenetetrahydrofolate + Glycine + H2O <=> Tetrahydrofolate + L-Serine (R00945, EC 2.1.2.1). Catalysed by glycine hydroxymethyltransferase: glyA (QA635_20390), glyA (QA635_21280).
Prunasin => Mandelonitrile. Prunasin + H2O <=> Mandelonitrile + D-Glucose (R02558, EC 3.2.1.21). Catalysed by beta-glucosidase: QA635_11345.
Amygdalin => Prunasin. Prunasin + D-Glucose <=> Amygdalin + H2O (R02985, EC 3.2.1.21). Catalysed by beta-glucosidase: QA635_11345.
Lotaustralin => (2R)-2-Hydroxy-2-methylbutanenitrile. Lotaustralin + H2O <=> (2R)-2-Hydroxy-2-methylbutanenitrile + beta-D-Glucose (R10039, EC 3.2.1.21). Catalysed by beta-glucosidase: QA635_11345.
Linamarin => Acetone cyanohydrin. Linamarin + H2O <=> Acetone cyanohydrin + beta-D-Glucose (R10040, EC 3.2.1.21). Catalysed by beta-glucosidase: QA635_11345.
